ec042 (PaulineGHG/aucomana): TCA cycle III (animals)
Organism: an organism or community that the file does not name
9 reactions and 29 genes.

1. 2-oxoglutarate dehydrogenase complex (2OXOGLUTARATEDEH-RXN)
   2-oxoglutarate + CoA + NAD+ -> CO2 + NADH + succinyl-CoA  (cytosol)
   Genes: (EC042_0743) or (EC042_0744) or (EC042_4104 and EC042_0115)

2. succinyl-CoA synthetase beta chain (SUCCCOASYN-RXN)
   succinate + CoA + ATP <-> succinyl-CoA + ADP + phosphate  (cytosol)
   Genes: (EC042_0745) or (EC042_0746)

3. Succinate:CoA ligase (GDP-forming) (SUCCINATE--COA-LIGASE-GDP-FORMING-RXN)
   CoA + GTP + succinate <-> succinyl-CoA + GDP + phosphate  (cytosol)
   Genes: EC042_0746

4. fumarate hydratase class I, aerobic (FUMHYDR-RXN)
   (S)-malate <-> H2O + fumarate  (cytosol)
   Genes: (EC042_1780) or (EC042_1779) or (EC042_4487) or (EC042_0749)

5. NAD-dependent malic enzyme (MALATE-DEH-RXN)
   (S)-malate + NAD+ <-> oxaloacetate + NADH + H+  (cytosol)
   Genes: (EC042_3521) or (EC042_1612) or (EC042_0891) or (EC042_2451) or (EC042_3881)

6. citrate synthase (CITSYN-RXN)
   acetyl-CoA + H2O + oxaloacetate -> citrate + CoA + H+  (cytosol)
   Genes: (EC042_0369) or (EC042_0737)

7. aconitate hydratase 1 (citrate hydro-lyase 1) (ACONITATEDEHYDR-RXN)
   citrate <-> cis-aconitate + H2O  (cytosol)
   Genes: (EC042_0117) or (EC042_1401) or (EC042_0790)

8. cis-aconitate hydratase (ACONITATEHYDR-RXN)
   cis-aconitate + H2O <-> D-threo-isocitrate  (cytosol)
   Genes: (EC042_0117) or (EC042_1401) or (EC042_0790)

9. fumarate reductase (SUCCINATE-DEHYDROGENASE-UBIQUINONE-RXN)
   a ubiquinone + succinate -> an ubiquinol + fumarate  (cytosol)
   Genes: (EC042_4630) or (EC042_0742) or (EC042_4629) or (EC042_0741) or (EC042_0739) or (EC042_0111) or (EC042_4627) or (EC042_0740) or (EC042_4628)